One subsystem of EMBL GEMs Wigglesworthia glossinidia endosymbiont of Glossina morsitans morsitans Yale colony, a genome-scale metabolic model of Wigglesworthia glossinidia endosymbiont of Glossina morsitans morsitans Yale colony: 11 reactions and 5 genes.
The model file names no subsystems; reactions are grouped by the subsystem or pathway that their identifiers have in BiGG, VMH, KEGG or MetaCyc, so a group may be only a fragment of its pathway.

- H2O + Three disacharide linked murein units (tetrapeptide crosslinked tetrapeptide (A2pm->D-ala) & tetrapeptide corsslinked tetrapeptide (A2pm->D-ala)) (middle of chain) -> Three disacharide linked murein units (tetrapeptide crosslinked tetrapeptide (A2pm->D-ala), one uncrosslinked tetrapaptide) (middle of chain) in the periplasm. Murein D,D-endopeptidase (murein4px4px4p) (periplasm), no gene assigned.
- Three disacharide linked murein units (tetrapeptide crosslinked tetrapeptide (A2pm->D-ala), one uncrosslinked tetrapaptide) (middle of chain) -> N-Acetyl-D-glucosamine(anhydrous)N-Acetylmuramyl-tetrapeptide + Two disacharide linked murein units, tetrapeptide corsslinked tetrapeptide (A2pm->D-ala) (middle of chain) in the periplasm. Murein lytic transglycosylase (murein4px4p4p) (periplasm), encoded by WP_014353878.1.
- N-Acetyl-D-glucosamine(anhydrous)N-Acetylmuramyl-tetrapeptide + H2O -> L-alanine-D-glutamate-meso-2,6-diaminoheptanedioate-D-alanine + N-Acetyl-D-glucosamine(anhydrous)N-Acetylmuramic acid in the periplasm. N-Acetyl-D-glucosamine(anhydrous)N-Acetylmuramyl-tetrapeptide amidase (periplasm), encoded by WP_050812772.1.
- L-alanine-D-glutamate-meso-2,6-diaminoheptanedioate-D-alanine + H2O -> L-alanine-D-glutamate-meso-2,6-diaminoheptanedioate + D-Alanine in the periplasm. Tetrapeptide L,D-carboxypeptidase (periplasm), no gene assigned.
- H2O + Two disacharide linked murein units, tetrapeptide corsslinked tetrapeptide (A2pm->D-ala) (middle of chain) -> Two linked disacharide tetrapeptide murein units (uncrosslinked, middle of chain) in the periplasm. Murein D,D-endopeptidase (murein4px4p) (periplasm), no gene assigned.
- Two linked disacharide tetrapeptide murein units (uncrosslinked, middle of chain) -> 2 N-Acetyl-D-glucosamine(anhydrous)N-Acetylmuramyl-tetrapeptide in the periplasm. Murein lytic transglycosylase (murein4p4p) (periplasm), encoded by WP_014353878.1.
- H2O + Two disacharide linked murein units, tripeptide crosslinked tripeptide (A2pm->A2pm) (middle of chain) -> Two linked disacharide tripeptide murein units (uncrosslinked, middle of chain) in the periplasm. Murein L,D-endopeptidase (murein3px3p) (periplasm), encoded by WP_014353913.1 or WP_014353923.1 or WP_050812770.1.
- Two linked disacharide tripeptide murein units (uncrosslinked, middle of chain) -> 2 N-Acetyl-D-glucosamine(anhydrous)N-Acetylmuramyl-tripeptide in the periplasm. Murein lytic transglycosylase (murein3p3p) (periplasm), encoded by WP_014353878.1.
- N-Acetyl-D-glucosamine(anhydrous)N-Acetylmuramyl-tripeptide + H2O -> L-alanine-D-glutamate-meso-2,6-diaminoheptanedioate + N-Acetyl-D-glucosamine(anhydrous)N-Acetylmuramic acid in the periplasm. N-Acetyl-D-glucosamine(anhydrous)N-Acetylmuramyl-tripeptide amidase (periplasm), encoded by WP_050812772.1.
- H2O + Two disacharide linked murein units, pentapeptide corsslinked tripeptide (A2pm->A2pm) (middle of chain) -> Two linked disacharide pentapeptide and tripeptide murein units (uncrosslinked, middle of chain) in the periplasm. Murein L,D-endopeptidase (murein5px3p) (periplasm), encoded by WP_014353913.1 or WP_014353923.1 or WP_050812770.1.
- Two linked disacharide tetrapeptide and tripeptide murein units (uncrosslinked, middle of chain) -> N-Acetyl-D-glucosamine(anhydrous)N-Acetylmuramyl-tripeptide + N-Acetyl-D-glucosamine(anhydrous)N-Acetylmuramyl-tetrapeptide in the periplasm. Murein lytic transglycosylase (murein4p3p) (periplasm), encoded by WP_014353878.1.

Genes: WP_050812772.1, WP_014353913.1, WP_014353923.1, WP_050812770.1, WP_014353878.1

Subsystem: Murein Recycling